SRR9219983.asm1 (Gibbons-Lab/2021_microbiome_course_data): Phosphate and sulfur
Organism: an organism or community that the file does not name
3 reactions and 1 gene.
The model file names no subsystems; reactions are grouped by the subsystem or pathway that their identifiers have in BiGG, VMH, KEGG or MetaCyc, so a group may be only a fragment of its pathway.

1. FMN dependent monooxygenase  hexanesulfonate (FDMO3_1)
   Flavin mononucleotide reduced C17H21N4O9P + Hexanesulfonate + O2 => FMN C17H19N4O9P + H2O + H+ + Hexanal + Sulfite  (cytosol)

2. Sulfite reductase  NADPH2 (SULR_1), EC 1.8.1.2
   3 H2O + Hydrogen sulfide + 3 NADP+ <=> 5 H+ + 3 NADPH + Sulfite  (cytosol)
   Genes: k141_112_64

3. FMN dependent monooxygenase  taurine (FDMO4_1)
   Flavin mononucleotide reduced C17H21N4O9P + O2 + Taurine => Aminoacetaldehyde C2H5NO + FMN C17H19N4O9P + H2O + H+ + Sulfite  (cytosol)